CoA synthesis in Staphylococcus aureus subsp aureus CIG1769
Subsystem of AGORA2 Staphylococcus aureus subsp aureus CIG1769, a genome-scale metabolic model of Staphylococcus aureus subsp aureus CIG1769, version 2.01. It holds 11 reactions and 10 genes.

1. acyl-carrier protein synthase (ACPS1), EC 2.7.8.7
   apoprotein + CoA → acyl carrier protein + H+ + adenosine 3,5-bismonophosphate(4-)  (cytosol)
   Genes: DH39_RS16085

2. 3-methyl-2-oxobutanoate hydroxymethyltransferase (MOHMT), EC 2.1.2.11
   3-methyl-2-oxobutanoate + H2O + 5,10-Methylenetetrahydrofolate → 2-Dehydropantoate + 5,6,7,8-Tetrahydrofolate  (cytosol)
   Genes: 931440.3.562.peg

3. 2-dehydropantoate 2-reductase (DPR), EC 1.1.1.169
   2-Dehydropantoate + H+ + NADPH → NADP+ + (R)-Pantoate  (cytosol)
   Genes: 931440.3.408.peg or 931440.3.563.peg

4. pantothenate synthase (PANTS), EC 6.3.2.1
   beta-alanine + ATP + (R)-Pantoate → AMP + H+ + (R)-Pantothenate + Diphosphate  (cytosol)
   Genes: 931440.3.561.peg

5. Pantothenate Kinase (PNTK), EC 2.7.1.33
   ATP + (R)-Pantothenate → D-4-Phosphopantothenate + ADP + H+  (cytosol)
   Genes: 931440.3.2442_8.peg

6. Phosphopantothenate-Cysteine Ligase (PPNCL3), EC 6.3.2.-, 6.3.2.5
   D-4-Phosphopantothenate + ATP + L-cysteine → N-((R)-4-Phosphopantothenoyl)-L-cysteine + AMP + H+ + Diphosphate  (cytosol)
   Genes: DH39_RS13275

7. Phosphopantothenoylcysteine Decarboxylase (PPCDC), EC 4.1.1.36
   N-((R)-4-Phosphopantothenoyl)-L-cysteine + H+ → CO2 + Pantetheine 4-phosphate  (cytosol)
   Genes: 931440.3.1812.peg

8. Phosphopantetheine Adenylyltransferase (Ec 2.7.7.3) (PTPAT)
   ATP + H+ + Pantetheine 4-phosphate → Dephospho-CoA + Diphosphate  (cytosol)
   Genes: 931440.3.1721_15.peg

9. Dephospho Coenzyme A Kinase (DPCOAK), EC 2.7.1.24
   ATP + Dephospho-CoA → ADP + CoA + H+  (cytosol)
   Genes: 931440.3.2188_12.peg

10. ATP:Pantothenate 4-Phosphotransferase (r0578), EC 2.7.1.33
   ATP + pantetheine ⇌ ADP + H+ + Pantetheine 4-phosphate  (cytosol)
   Genes: 931440.3.2442_8.peg

11. (R)-4-Phosphopantothenate:L-Cysteine Ligase Ec:6.3.2.5 (r0671)
   D-4-Phosphopantothenate + CTP + L-cysteine → N-((R)-4-Phosphopantothenoyl)-L-cysteine + CMP + H+ + Diphosphate  (cytosol)
   Genes: 931440.3.1812.peg